Lactobacillus sp. HMSC064F12 (Tjmoutinho/Lactobacillus): Naphthalene degradation
Organism: Lactobacillus sp. HMSC064F12
7 reactions and 3 genes.
The model file names no subsystems; reactions are grouped by the subsystem or pathway that their identifiers have in BiGG, VMH, KEGG or MetaCyc, so a group may be only a fragment of its pathway.

- H2O + NAD + 3-Methylsalicylaldehyde <-> NADH + 2 H+ + 3-Methylsalicylate in the cytosol. rxn04723 (EC 1.2.1.-), encoded by 1715146_._3_._peg_._735.
- NAD + (2-Naphthyl)methanol <-> NADH + H+ + 2-Naphthaldehyde in the cytosol. (2-naphthyl)methanol:NAD+ oxidoreductase (EC 1.1.1.1), encoded by 1715146_._3_._peg_._1873 or 1715146_._3_._peg_._2008.
- H2O + NAD + 2-Naphthaldehyde <-> NADH + 2 H+ + 2-Naphthoic acid in the cytosol. rxn04737 (EC 1.2.1.-), encoded by 1715146_._3_._peg_._735.
- H2O + NAD + Salicylaldehyde <-> NADH + 2 H+ + SALC in the cytosol. salicylaldehyde:NAD+ oxidoreductase (EC 1.2.1.-, 1.2.1.65), encoded by 1715146_._3_._peg_._735.
- NAD + 1-Naphthalenemethanol <-> NADH + H+ + 1-Naphthaldehyde in the cytosol. 1-hydroxymethylnaphthalene:NAD+ oxidoreductase (EC 1.1.1.1), encoded by 1715146_._3_._peg_._1873 or 1715146_._3_._peg_._2008.
- H2O + NAD + 1-Naphthaldehyde <-> NADH + 2 H+ + 1-Naphthoic acid in the cytosol. rxn04727 (EC 1.2.1.-), encoded by 1715146_._3_._peg_._735.
- H2O + NAD + 4-Hydroxymethylsalicylaldehyde <-> NADH + 2 H+ + 4-Hydroxymethylsalicylate in the cytosol. rxn04744 (EC 1.2.1.-), encoded by 1715146_._3_._peg_._735.

Genes: 1715146_._3_._peg_._735, 1715146_._3_._peg_._1873, 1715146_._3_._peg_._2008